A KEGG organism pathway
Organism: Campylobacter jejuni subsp. jejuni PT14 (Prokaryotes > Bacteria > Campylobacterota > Campylobacter)
Derived from the reference map by orthology, which does not show that the pathway is active here.

Reactions
- O-1-Alk-1-enyl-2-acyl-sn-glycero-3-phosphoethanolamine => 1-(1-Alkenyl)-sn-glycero-3-phosphoethanolamine. O-1-Alk-1-enyl-2-acyl-sn-glycero-3-phosphoethanolamine + H2O <=> 1-(1-Alkenyl)-sn-glycero-3-phosphoethanolamine + Carboxylate (R07379, EC 3.1.1.4). Catalysed by phospholipase A1/A2: A911_06565.
- 1-Radyl-2-acyl-sn-glycero-3-phosphocholine => 1-Organyl-2-lyso-sn-glycero-3-phosphocholine. 1-Radyl-2-acyl-sn-glycero-3-phosphocholine + H2O <=> 1-Organyl-2-lyso-sn-glycero-3-phosphocholine + Carboxylate (R07387, EC 3.1.1.4). Catalysed by phospholipase A1/A2: A911_06565.

This pathway is Ether lipid metabolism - Campylobacter jejuni subsp. jejuni PT14.
KEGG pathway cjp00565
Class: Metabolism > Lipid metabolism
